Pathway: Protein export - Salmonella enterica subsp. enterica serovar Agona 24249
KEGG pathway sens03060
Organism: Salmonella enterica subsp. enterica serovar Agona 24249 (Prokaryotes > Bacteria > Enterobacteria > Salmonella)
Derived from the reference map by orthology, which does not show that the pathway is active here.
Class: Genetic Information Processing > Folding, sorting and degradation

The protein export is the active transport of proteins from the cytoplasm to the exterior of the cell, or to the periplasmic compartment in Gram-negative bacteria. The sec dependent pathway is the general protein export system that transports newly synthesized proteins into or across the cell membrane. The translocation channel is formed from a conserved trimeric membrane protein complex, called the Sec61/SecY complex. The twin-arginine translocation (Tat) pathway is another protein transport system that transports folded proteins in bacteria, archaea, and chloroplasts. Many Tat systems comprise three functionally different membrane proteins, TatA, TatB, and TatC, but TatA and TatE seem to have overlapping functions, with TatA having by far the more important role.

Genes:
* secY (Q786_16670): preprotein translocase subunit SecY [K03076]
* secE (Q786_20320): preprotein translocase subunit SecE [K03073]
* Q786_16045: Preprotein translocase subunit SecG [K03075]
* secD (Q786_02005): preprotein translocase subunit SecD [K03072]
* Q786_02010: preprotein translocase subunit SecF [K03074]
* yajC (Q786_02000): preprotein translocase subunit YajC [K03210]
* Q786_18825: membrane protein insertase [K03217]
* secA (Q786_00680): preprotein translocase subunit SecA [K03070; EC 7.4.2.8]
* Q786_18095: preprotein translocase subunit SecB [K03071]
* Q786_00675: SecA regulator SecM [K13301]
* Q786_12980: signal recognition particle protein Srp54 [K03106; EC 3.6.5.4]
* Q786_17425: cell division protein FtsY [K03110]
* Q786_09880: arsenic transporter ATPase [K01551; EC 7.3.2.7, 7.3.-.-]
* tatA (Q786_19480): preprotein translocase subunit TatA [K03116]
* Q786_19485: translocase [K03117]
* Q786_19490: twin-arginine protein translocation system subunit TatC [K03118]
* tatE (Q786_03090): preprotein translocase subunit TatE [K03425]
* Q786_12780: signal peptidase [K03100; EC 3.4.21.89]
* lspA (Q786_00230): lipoprotein signal peptidase [K03101; EC 3.4.23.36]
